A KEGG organism pathway
Organism: Bifidobacterium breve NCFB 2258 (Prokaryotes > Bacteria > Actinomycetota > Bifidobacterium)
Genes are placed on KEGG's reference pathway by orthology. The organism may not use every step.

Reactions:
Chloroacetaldehyde => Chloroacetic acid. Chloroacetaldehyde + NAD+ + H2O <=> Chloroacetic acid + NADH + H+ (R05286, EC 1.2.1.3). Catalysed by aldehyde dehydrogenase (NAD+): B2258_0537.
Chloroacetic acid => Glycolate. Chloroacetic acid + H2O <=> Glycolate + Hydrochloric acid (R05287, EC 3.8.1.2). Catalysed by 2-haloacid dehalogenase: B2258_0947, B2258_1365.
trans-3-Chloro-2-propene-1-ol => trans-3-Chloroallyl aldehyde. trans-3-Chloro-2-propene-1-ol + NAD+ <=> trans-3-Chloroallyl aldehyde + NADH + H+ (R05233, EC 1.1.1.1). Catalysed by acetaldehyde dehydrogenase / alcohol dehydrogenase: B2258_1659.
trans-3-Chloroallyl aldehyde => trans-3-Chloroacrylic acid. trans-3-Chloroallyl aldehyde + H2O <=> trans-3-Chloroacrylic acid + 2 H+ (R05237, EC 1.2.1.3). Catalysed by aldehyde dehydrogenase (NAD+): B2258_0537.
cis-3-Chloro-2-propene-1-ol => cis-3-Chloroallyl aldehyde. cis-3-Chloro-2-propene-1-ol + NAD+ <=> cis-3-Chloroallyl aldehyde + NADH + H+ (R05234, EC 1.1.1.1). Catalysed by acetaldehyde dehydrogenase / alcohol dehydrogenase: B2258_1659.
cis-3-Chloroallyl aldehyde => cis-3-Chloroacrylic acid. cis-3-Chloroallyl aldehyde + H2O <=> cis-3-Chloroacrylic acid + 2 H+ (R05238, EC 1.2.1.3). Catalysed by aldehyde dehydrogenase (NAD+): B2258_0537.

The pathway described above: Chloroalkane and chloroalkene degradation - Bifidobacterium breve NCFB 2258
KEGG pathway bbrn00625
Class: Metabolism > Xenobiotics biodegradation and metabolism
